Cell Wall/Membrane/Envelope Metabolism in an organism or community that the file does not name
Subsystem of SRR9221904.asm1 (Gibbons-Lab/2021_microbiome_course_data), a genome-scale metabolic model of an organism or community that the file does not name. It holds 3 reactions and 3 genes.
The model file names no subsystems; reactions are grouped by the subsystem or pathway that their identifiers have in BiGG, VMH, KEGG or MetaCyc, so a group may be only a fragment of its pathway.

1. UDP-N-acetylglucosamine diphosphorylase (UAGDP_1)
   N-Acetyl-D-glucosamine 1-phosphate + UTP + H+ => Diphosphate + UDP-N-acetyl-D-glucosamine  (cytosol)
   Genes: k79_78_18

2. UDP-N-acetylglucosamine 1-carboxyvinyltransferase (UAGCVT_1)
   Phosphoenolpyruvate + UDP-N-acetyl-D-glucosamine => Phosphate + UDP-N-acetyl-3-O-(1-carboxyvinyl)-D-glucosamine  (cytosol)
   Genes: k79_42_49

3. UDP-N-acetylglucosamine-N-acetylmuramyl-(pentapeptide)pyrophosphoryl-undecaprenol N-acetylglucosamine transferase (UAGPT2_1)
   Undecaprenyl-diphospho-N-acetylmuramoyl-L-alanyl-gamma-D-glutamyl-L-lysyl-D-alanyl-D-alanine + UDP-N-acetyl-D-glucosamine <=> Undecaprenyl-diphospho-N-acetylmuramoyl-(N-acetylglucosamine)-L-alanyl-gamma-D-glutamyl-L-lysyl-D-alanyl-D-alanine + UDP + H+  (cytosol)
   Genes: k79_11_67

Genes: k79_42_49, k79_78_18, k79_11_67